# Cardiolipin Biosynthesis CL(12:0/i-17:0/i-22:0/i-22:0) (SMP0194552)

Organism: Homo sapiens
Category: Metabolite Pathway / Metabolic

## Summary
Cardiolipin (CL) is an important component of the inner mitochondrial membrane where it constitutes about 20% of the total lipid composition. It is essential for the optimal function of numerous enzymes that are involved in mitochondrial energy metabolism (Wikipedia). Cardiolipin biosynthesis occurs mainly in the mitochondria, but there also exists an alternative synthesis route for CDP-diacylglycerol that takes place in the endoplasmic reticulum. This second route may supplement this pathway. All membrane-localized enzymes are coloured dark green in the image. First, dihydroxyacetone phosphate (or glycerone phosphate) from glycolysis is used by the cytosolic enzyme glycerol-3-phosphate dehydrogenase [NAD(+)] to synthesize sn-glycerol 3-phosphate. Second, the mitochondrial outer membrane enzyme glycerol-3-phosphate acyltransferase esterifies an acyl-group to the sn-1 position of sn-glycerol 3-phosphate to form 1-acyl-sn-glycerol 3-phosphate (lysophosphatidic acid or LPA). Third, the enzyme 1-acyl-sn-glycerol-3-phosphate acyltransferase converts LPA into phosphatidic acid (PA or 1,2-diacyl-sn-glycerol 3-phosphate) by esterifying an acyl-group to the sn-2 position of the glycerol backbone. PA is then transferred to the inner mitochondrial membrane to continue cardiolipin synthesis. Fourth, magnesium-dependent phosphatidate cytidylyltransferase catalyzes the conversion of PA into CDP-diacylglycerol. Fifth, CDP-diacylglycerol--glycerol-3-phosphate 3-phosphatidyltransferase synthesizes phosphatidylglycerophosphate (PGP). Sixth, phosphatidylglycerophosphatase and protein-tyrosine phosphatase dephosphorylates PGP to form phosphatidylglycerol (PG). Last, cardiolipin synthase catalyzes the synthesis of cardiolipin by transferring a phosphatidyl group from a second CDP-diacylglycerol to PG. It requires a divalent metal cation cofactor.

## Proteins
Glycerol-3-phosphate dehydrogenase [NAD(+)], cytoplasmic (GPD1, P21695); 1-Acyl-sn-glycerol-3-phosphate acyltransferase epsilon (AGPAT5, Q9NUQ2); Phosphatidate cytidylyltransferase 2 (CDS2, O95674); CDP-diacylglycerol--glycerol-3-phosphate 3-phosphatidyltransferase, mitochondrial (PGS1, Q32NB8); Phosphatidylglycerophosphatase and protein-tyrosine phosphatase 1 (PTPMT1, Q8WUK0); Cardiolipin synthase (CRLS1, Q9UJA2); Glycerol-3-phosphate acyltransferase

## Genes in the diagram
GPAM

## Metabolites
CDP-DG(i-22:0/i-22:0); Coenzyme A; Cytidine monophosphate; Cytidine triphosphate; Dihydroxyacetone phosphate; Glycerol 3-phosphate; Hydrogen Ion; Isoheptadecanoyl-CoA; Lauroyl-CoA; LysoPA(12:0/0:0); NAD; NADH; PG(16:0/16:0); Phosphate; Pyrophosphate; Water

## Reactions among these elements
1. Dihydroxyacetone phosphate + NADH => Glycerol 3-phosphate + NAD; catalyst: Glycerol-3-phosphate dehydrogenase [NAD(+)], cytoplasmic (GPD1)
2. Lauroyl-CoA + Glycerol 3-phosphate => Coenzyme A + LysoPA(12:0/0:0); catalyst: Glycerol-3-phosphate acyltransferase (GPAM), glycerol-3-phosphate acyltransferase

## References
PMID 16678169, PMID 21173190, PMID 22409430, PMID 18238778, PMID 24549054, PMID 7772607, PMID 14702039, PMID 17974005